Glycolysis / Gluconeogenesis in Ligilactobacillus salivarius
Subsystem of Ligilactobacillus_salivarius_MAG_02__testmultiplegenomes.RAST.fbamodel (TheMEMOLab/SalmonMicrobialGenomeAtlas_SMGA), a genome-scale metabolic model of Ligilactobacillus salivarius. It holds 15 reactions and 24 genes.
The model file names no subsystems; reactions are grouped by the subsystem or pathway that their identifiers have in BiGG, VMH, KEGG or MetaCyc, so a group may be only a fragment of its pathway.

- ATP + Oxaloacetate -> ADP + CO2 + Phosphoenolpyruvate in the cytosol_0. ATP oxaloacetate carboxy lyase transphosphorylatingphosphoenolpyruvate forming (EC 4.1.1.49), encoded by Ligilactobacillus_salivarius_MAG_02__testmultiplegenomes.RAST.CDS.2080 or Ligilactobacillus_salivarius_MAG_02__testmultiplegenomes.RAST.CDS.1909 or Ligilactobacillus_salivarius_MAG_02__testmultiplegenomes.RAST.CDS.89.
- 2-Phospho-D-glycerate <-> H2O + Phosphoenolpyruvate in the cytosol_0. 2 phospho D glycerate hydro lyase phosphoenolpyruvate forming (EC 4.2.1.11), encoded by Ligilactobacillus_salivarius_MAG_02__testmultiplegenomes.RAST.CDS.1045.
- NAD + Phosphate + Glyceraldehyde3-phosphate <-> NADH + H+ + 1,3-Bisphospho-D-glycerate in the cytosol_0. D-Glyceraldehyde-3-phosphate:NAD+ oxidoreductase(phosphorylating) (EC 1.2.1.12, 1.2.1.59), encoded by Ligilactobacillus_salivarius_MAG_02__testmultiplegenomes.RAST.CDS.1048.
- ATP + 3-Phosphoglycerate <-> ADP + 1,3-Bisphospho-D-glycerate in the cytosol_0. ATP:3-phospho-D-glycerate 1-phosphotransferase (EC 2.7.2.3), encoded by Ligilactobacillus_salivarius_MAG_02__testmultiplegenomes.RAST.CDS.1047.
- NAD + L-Lactate <-> NADH + Pyruvate + H+ in the cytosol_0. (S)-Lactate:NAD+ oxidoreductase (EC 1.1.1.27), encoded by (Ligilactobacillus_salivarius_MAG_02__testmultiplegenomes.RAST.CDS.720 or Ligilactobacillus_salivarius_MAG_02__testmultiplegenomes.RAST.CDS.382 or Ligilactobacillus_salivarius_MAG_02__testmultiplegenomes.RAST.CDS.630) or Ligilactobacillus_salivarius_MAG_02__testmultiplegenomes.RAST.CDS.1675.
- Pyruvate + TPP + H+ -> CO2 + 2-Hydroxyethyl-ThPP in the cytosol_0. pyruvate thiamin diphosphate acetaldehydetransferase decarboxylating (EC 1.2.4.1, 2.2.1.6, 4.1.1.1), encoded by Ligilactobacillus_salivarius_MAG_02__testmultiplegenomes.RAST.CDS.1448 or (Ligilactobacillus_salivarius_MAG_02__testmultiplegenomes.RAST.CDS.811 and Ligilactobacillus_salivarius_MAG_02__testmultiplegenomes.RAST.CDS.810).
- Lipoamide + 2-Hydroxyethyl-ThPP -> TPP + S-Acetyldihydrolipoamide in the cytosol_0. 2-(alpha-Hydroxyethyl)thiamine diphosphate:lipoamide (EC 1.2.4.1), encoded by Ligilactobacillus_salivarius_MAG_02__testmultiplegenomes.RAST.CDS.811 and Ligilactobacillus_salivarius_MAG_02__testmultiplegenomes.RAST.CDS.810.
- CoA + S-Acetyldihydrolipoamide -> Acetyl-CoA + Dihydrolipoamide in the cytosol_0. acetyl-CoA:enzyme N6-(dihydrolipoyl)lysine S-acetyltransferase (EC 2.3.1.12), encoded by Ligilactobacillus_salivarius_MAG_02__testmultiplegenomes.RAST.CDS.809.
- Glyceraldehyde3-phosphate <-> Glycerone-phosphate in the cytosol_0. D glyceraldehyde 3 phosphate aldose ketose isomerase (EC 5.3.1.1), encoded by Ligilactobacillus_salivarius_MAG_02__testmultiplegenomes.RAST.CDS.1046.
- 2-Phospho-D-glycerate <-> 3-Phosphoglycerate in the cytosol_0. 2-Phospho-D-glycerate 2,3-phosphomutase (EC 5.4.2.1, 5.4.2.11, 5.4.2.12), encoded by Ligilactobacillus_salivarius_MAG_02__testmultiplegenomes.RAST.CDS.983 or Ligilactobacillus_salivarius_MAG_02__testmultiplegenomes.RAST.CDS.1894 or Ligilactobacillus_salivarius_MAG_02__testmultiplegenomes.RAST.CDS.1294.
- NAD + Ethanol <-> NADH + H+ + Acetaldehyde in the cytosol_0. Ethanol:NAD+ oxidoreductase (EC 1.1.1.1, 1.1.1.71), encoded by Ligilactobacillus_salivarius_MAG_02__testmultiplegenomes.RAST.CDS.486 or Ligilactobacillus_salivarius_MAG_02__testmultiplegenomes.RAST.CDS.1485.
- H2O + Salicin-6P -> beta-D-Glucose 6-phosphate + Saligenin in the cytosol_0. Salicin 6-phosphate glucohydrolase (EC 3.2.1.86), encoded by Ligilactobacillus_salivarius_MAG_02__testmultiplegenomes.RAST.CDS.285.
- beta-D-Glucose 6-phosphate <-> D-fructose-6-phosphate in the cytosol_0. beta-D-Glucose 6-phosphate ketol-isomerase (EC 5.3.1.9), encoded by Ligilactobacillus_salivarius_MAG_02__testmultiplegenomes.RAST.CDS.956.
- H2O + Arbutin-6P -> Quinol + beta-D-Glucose 6-phosphate in the cytosol_0. Arbutin 6-phosphate glucohydrolase (EC 3.2.1.86), encoded by Ligilactobacillus_salivarius_MAG_02__testmultiplegenomes.RAST.CDS.285.
- D-Glucose <-> beta-D-Glucose in the cytosol_0. D glucose 1 epimerase (EC 5.1.3.3), encoded by Ligilactobacillus_salivarius_MAG_02__testmultiplegenomes.RAST.CDS.1648 or Ligilactobacillus_salivarius_MAG_02__testmultiplegenomes.RAST.CDS.1765.

Genes: Ligilactobacillus_salivarius_MAG_02__testmultiplegenomes.RAST.CDS.2080, Ligilactobacillus_salivarius_MAG_02__testmultiplegenomes.RAST.CDS.1909, Ligilactobacillus_salivarius_MAG_02__testmultiplegenomes.RAST.CDS.89, Ligilactobacillus_salivarius_MAG_02__testmultiplegenomes.RAST.CDS.811, Ligilactobacillus_salivarius_MAG_02__testmultiplegenomes.RAST.CDS.810, Ligilactobacillus_salivarius_MAG_02__testmultiplegenomes.RAST.CDS.1048, Ligilactobacillus_salivarius_MAG_02__testmultiplegenomes.RAST.CDS.956, Ligilactobacillus_salivarius_MAG_02__testmultiplegenomes.RAST.CDS.720, Ligilactobacillus_salivarius_MAG_02__testmultiplegenomes.RAST.CDS.382, Ligilactobacillus_salivarius_MAG_02__testmultiplegenomes.RAST.CDS.630, Ligilactobacillus_salivarius_MAG_02__testmultiplegenomes.RAST.CDS.1675, Ligilactobacillus_salivarius_MAG_02__testmultiplegenomes.RAST.CDS.1046, Ligilactobacillus_salivarius_MAG_02__testmultiplegenomes.RAST.CDS.809, Ligilactobacillus_salivarius_MAG_02__testmultiplegenomes.RAST.CDS.1047, Ligilactobacillus_salivarius_MAG_02__testmultiplegenomes.RAST.CDS.983, Ligilactobacillus_salivarius_MAG_02__testmultiplegenomes.RAST.CDS.1894, Ligilactobacillus_salivarius_MAG_02__testmultiplegenomes.RAST.CDS.1294, Ligilactobacillus_salivarius_MAG_02__testmultiplegenomes.RAST.CDS.486, Ligilactobacillus_salivarius_MAG_02__testmultiplegenomes.RAST.CDS.1485, Ligilactobacillus_salivarius_MAG_02__testmultiplegenomes.RAST.CDS.1448, Ligilactobacillus_salivarius_MAG_02__testmultiplegenomes.RAST.CDS.1045, Ligilactobacillus_salivarius_MAG_02__testmultiplegenomes.RAST.CDS.285, Ligilactobacillus_salivarius_MAG_02__testmultiplegenomes.RAST.CDS.1648, Ligilactobacillus_salivarius_MAG_02__testmultiplegenomes.RAST.CDS.1765